Biosynthesis of unsaturated fatty acids - Bdellovibrio sp. NC01
KEGG pathway bdc01040
Organism: Bdellovibrio sp. NC01 (Prokaryotes > Bacteria > Bdellovibrionota > Bdellovibrio)
The steps and any description are KEGG's general ones. This genome's genes are matched to them by orthology.
Class: Metabolism > Lipid metabolism

Reactions
* Palmitoyl-CoA => Hexadecanoic acid. Palmitoyl-CoA + H2O <=> CoA + Hexadecanoic acid (R01274, EC 3.1.2.2, 3.1.2.-). Catalysed by acyl-CoA thioesterase I: DOE51_01830.
* Stearoyl-CoA => Oleoyl-CoA. Stearoyl-CoA + 2 Ferrocytochrome b5 + Oxygen + 2 H+ <=> Oleoyl-CoA + 2 Ferricytochrome b5 + 2 H2O (R02222, EC 1.14.19.1). Catalysed by stearoyl-CoA desaturase (Delta-9 desaturase): DOE51_15360.
* Palmitoyl-CoA => Palmitoleoyl-CoA. Palmitoyl-CoA + 2 Ferrocytochrome b5 + Oxygen + 2 H+ <=> Palmitoleoyl-CoA + 2 Ferricytochrome b5 + 2 H2O (R12173, EC 1.14.19.1). Catalysed by stearoyl-CoA desaturase (Delta-9 desaturase): DOE51_15360.
